Cardiolipin Biosynthesis CL(a-13:0/i-22:0/a-15:0/a-15:0)[rac] (SMP0487722)

Organism: Homo sapiens
Category: Metabolite Pathway / Metabolic

Summary
Cardiolipin (CL) is an important component of the inner mitochondrial membrane where it constitutes about 20% of the total lipid composition. It is essential for the optimal function of numerous enzymes that are involved in mitochondrial energy metabolism (Wikipedia). Cardiolipin biosynthesis occurs mainly in the mitochondria, but there also exists an alternative synthesis route for CDP-diacylglycerol that takes place in the endoplasmic reticulum. This second route may supplement this pathway. All membrane-localized enzymes are coloured dark green in the image. First, dihydroxyacetone phosphate (or glycerone phosphate) from glycolysis is used by the cytosolic enzyme glycerol-3-phosphate dehydrogenase [NAD(+)] to synthesize sn-glycerol 3-phosphate. Second, the mitochondrial outer membrane enzyme glycerol-3-phosphate acyltransferase esterifies an acyl-group to the sn-1 position of sn-glycerol 3-phosphate to form 1-acyl-sn-glycerol 3-phosphate (lysophosphatidic acid or LPA). Third, the enzyme 1-acyl-sn-glycerol-3-phosphate acyltransferase converts LPA into phosphatidic acid (PA or 1,2-diacyl-sn-glycerol 3-phosphate) by esterifying an acyl-group to the sn-2 position of the glycerol backbone. PA is then transferred to the inner mitochondrial membrane to continue cardiolipin synthesis. Fourth, magnesium-dependent phosphatidate cytidylyltransferase catalyzes the conversion of PA into CDP-diacylglycerol. Fifth, CDP-diacylglycerol--glycerol-3-phosphate 3-phosphatidyltransferase synthesizes phosphatidylglycerophosphate (PGP). Sixth, phosphatidylglycerophosphatase and protein-tyrosine phosphatase dephosphorylates PGP to form phosphatidylglycerol (PG). Last, cardiolipin synthase catalyzes the synthesis of cardiolipin by transferring a phosphatidyl group from a second CDP-diacylglycerol to PG. It requires a divalent metal cation cofactor.

Proteins
Glycerol-3-phosphate dehydrogenase [NAD(+)], cytoplasmic (GPD1, P21695); 1-Acyl-sn-glycerol-3-phosphate acyltransferase epsilon (AGPAT5, Q9NUQ2); Phosphatidate cytidylyltransferase 2 (CDS2, O95674); CDP-diacylglycerol--glycerol-3-phosphate 3-phosphatidyltransferase, mitochondrial (PGS1, Q32NB8); Phosphatidylglycerophosphatase and protein-tyrosine phosphatase 1 (PTPMT1, Q8WUK0); Cardiolipin synthase (CRLS1, Q9UJA2); Glycerol-3-phosphate acyltransferase

Genes in the diagram
GPAM

Metabolites
Anteisotridecanoyl-CoA; CDP-DG(a-13:0/i-22:0); CDP-DG(a-15:0/a-15:0); Coenzyme A; Cytidine monophosphate; Cytidine triphosphate; Dihydroxyacetone phosphate; Glycerol 3-phosphate; Hydrogen Ion; Isodocosanoyl-CoA; LysoPA(a-13:0/0:0); NAD; NADH; PA(a-13:0/i-22:0); PG(16:0/16:0); PGP(a-13:0/i-22:0); Phosphate; Pyrophosphate; Water

Reactions among these elements
1. Dihydroxyacetone phosphate + NADH => Glycerol 3-phosphate + NAD; catalyst: Glycerol-3-phosphate dehydrogenase [NAD(+)], cytoplasmic (GPD1)
2. Anteisotridecanoyl-CoA + Glycerol 3-phosphate => Coenzyme A + LysoPA(a-13:0/0:0); catalyst: Glycerol-3-phosphate acyltransferase (GPAM)
3. LysoPA(a-13:0/0:0) + Isodocosanoyl-CoA => PA(a-13:0/i-22:0) + Coenzyme A; catalyst: 1-Acyl-sn-glycerol-3-phosphate acyltransferase epsilon (AGPAT5)
4. Cytidine triphosphate + PA(a-13:0/i-22:0) => Pyrophosphate + CDP-DG(a-13:0/i-22:0); catalyst: Phosphatidate cytidylyltransferase 2 (CDS2)
5. CDP-DG(a-13:0/i-22:0) + Glycerol 3-phosphate => PGP(a-13:0/i-22:0) + Cytidine monophosphate; catalyst: CDP-diacylglycerol--glycerol-3-phosphate 3-phosphatidyltransferase, mitochondrial (PGS1)

References
PMID 16678169, PMID 21173190, PMID 22409430, PMID 18238778, PMID 24549054, PMID 7772607, PMID 14702039, PMID 17974005